One subsystem of bin21_SPAdes_re-assembly_contigs.fa_assembly.RAST.mdl (vicru93/Community-scale-metabolic-modelling-in-AD), a genome-scale metabolic model of an organism or community that the file does not name: 3 reactions and 2 genes.
The model file names no subsystems; reactions are grouped by the subsystem or pathway that their identifiers have in BiGG, VMH, KEGG or MetaCyc, so a group may be only a fragment of its pathway.

reaction | equation | compartment | EC | gene rule | PMID
acyl-[acyl-carrier-protein] synthetase  (n-C16:1) | ATP + ACP + hexadecenoate -> PPi + AMP + 2 H+ + Hexadecenoyl-ACP | cytosol | 6.2.1.20 | bin21_SPAdes_re-assembly_contigs.fa_assembly.RAST.CDS.64 and bin21_SPAdes_re-assembly_contigs.fa_assembly.RAST.CDS.64_mRNA | -
laurate-[acyl-carrier-protein] ligase | ATP + ddca + ACP -> PPi + AMP + H+ + Dodecanoyl-ACP | cytosol | 6.2.1.20 | bin21_SPAdes_re-assembly_contigs.fa_assembly.RAST.CDS.64 and bin21_SPAdes_re-assembly_contigs.fa_assembly.RAST.CDS.64_mRNA | -
acyl-[acyl-carrier-protein] synthetase  (n-C14:1) | ATP + ACP + tetradecenoate -> PPi + AMP + 2 H+ + Tetradecenoyl-ACP | cytosol | 6.2.1.20 | bin21_SPAdes_re-assembly_contigs.fa_assembly.RAST.CDS.64 and bin21_SPAdes_re-assembly_contigs.fa_assembly.RAST.CDS.64_mRNA | -

Subsystem: Cell Envelope Biosynthesis